One subsystem of Model Exported from COBRA Toolbox (emilpaulitz/PCM), a genome-scale metabolic model of an organism or community that the file does not name: 6 reactions and 2 genes.

- O2, oxygen + Aspartate + 1.56284 prot_G01294 => Hydrogen peroxide + iminoaspartate in the chloroplast. L-aspartate:oxygen oxidoreductase (EC 1.4.3.16), encoded by ATJea_5G22660. Rhea 25876, 25877; KEGG R00481; MetaNetX MNXR198894.
- glycerone phosphate + iminoaspartate + 22.8986 prot_G01374 => 2 H2O, water + Orthophosphate + H+, proton + quinolinate in the chloroplast. Quinolinate synthase (EC 2.5.1.72), encoded by ATJea_5G49270. Rhea 25888, 25889; KEGG R04292; MetaNetX MNXR195550.
- H2O, water + Adenosine 5-triphosphate + Glutamine + Deamino-NAD+ + 0.448082 prot_standard => Adenosine 5-monophosphate + Diphosphate, Pyrophosphate + Glutamate + H+, proton + NAD+ in the chloroplast. deamido-NAD+:L-glutamine amido-ligase (AMP-forming) (EC 6.3.5.1), no gene assigned. Rhea 24384, 24385; KEGG R00257; MetaNetX MNXR190938. Evidence and GPR from Uniprot or BRENDA
- 2 H+, proton + quinolinate + 5-Phosphoribosyl 1-pyrophosphate + 0.448082 prot_standard => Diphosphate, Pyrophosphate + CO2, carbon dioxide + Nicotinic acid ribonucleotide in the chloroplast. quinolinic acid phosphoribosyltransferase (EC 2.4.2.19), no gene assigned. Rhea 12733, 12734; KEGG R03348; MetaNetX MNXR188515.
- Adenosine 5-triphosphate + H+, proton + Nicotinic acid ribonucleotide + 0.448082 prot_standard => Diphosphate, Pyrophosphate + Deamino-NAD+ in the chloroplast. ATP:nicotinamide-nucleotide adenylyltransferase (EC 2.7.7.1, 2.7.7.18), no gene assigned. Rhea 22860, 22861; KEGG R03005; MetaNetX MNXR188513. Evidence and GPR from Uniprot or BRENDA
- Adenosine 5-triphosphate + Deamino-NAD+ + Ammonia + 0.448082 prot_standard => Adenosine 5-monophosphate + Diphosphate, Pyrophosphate + H+, proton + NAD+ in the chloroplast. deamido-NAD+:ammonia ligase (AMP-forming) (EC 6.3.1.5, 6.3.5.1), no gene assigned. Rhea 21188, 21189; KEGG R00189; MetaNetX MNXR188487. Evidence and GPR from Uniprot or BRENDA

Subsystem: MetaCyc:NAD de novo biosynthesis I